# Cardiolipin Biosynthesis CL(20:4(5Z,8Z,11Z,14Z)/18:1(9Z)/22:5(4Z,7Z,10Z,13Z,16Z)/20:4(5Z,8Z,11Z,14Z)) (SMP0029665, PW030542)

Organism: Homo sapiens
Category: Metabolic

## Summary
Cardiolipin (CL) is an important component of the inner mitochondrial membrane where it constitutes about 20% of the total lipid composition. It is essential for the optimal function of numerous enzymes that are involved in mitochondrial energy metabolism. (Wikipedia) Cardiolipin biosynthesis occurs mainly in the mitochondria, but there also exists an alternative synthesis route for CDP-diacylglycerol that takes place in the endoplasmic reticulum. This second route may supplement this pathway. All membrane-localized enzymes are coloured dark green in the image. First, dihydroxyacetone phosphate (or glycerone phosphate) from glycolysis is used by the cytosolic enzyme glycerol-3-phosphate dehydrogenase [NAD(+)] to synthesize sn-glycerol 3-phosphate. Second, the mitochondrial outer membrane enzyme glycerol-3-phosphate acyltransferase esterifies an acyl-group to the sn-1 position of sn-glycerol 3-phosphate to form 1-acyl-sn-glycerol 3-phosphate (lysophosphatidic acid or LPA). Third, the enzyme 1-acyl-sn-glycerol-3-phosphate acyltransferase converts LPA into phosphatidic acid (PA or 1,2-diacyl-sn-glycerol 3-phosphate) by esterifying an acyl-group to the sn-2 position of the glycerol backbone. PA is then transferred to the inner mitochondrial membrane to continue cardiolipin synthesis. Fourth, magnesium-dependent phosphatidate cytidylyltransferase catalyzes the conversion of PA into CDP-diacylglycerol. Fifth, CDP-diacylglycerol--glycerol-3-phosphate 3-phosphatidyltransferase synthesizes phosphatidylglycerophosphate (PGP). Sixth, phosphatidylglycerophosphatase and protein-tyrosine phosphatase dephosphorylates PGP to form phosphatidylglycerol (PG). Last, cardiolipin synthase catalyzes the synthesis of cardiolipin by transferring a phosphatidyl group from a second CDP-diacylglycerol to PG. It requires a divalent metal cation cofactor.

## Steps
1. NADH + Dihydroxyacetone phosphate + Hydrogen Ion => NAD + Glycerol 3-phosphate; enzyme: Glycerol-3-phosphate dehydrogenase [NAD(+)], cytoplasmic (GPD1)
2. Arachidonyl-CoA + Glycerol 3-phosphate => Coenzyme A + LPA(20:4(5Z,8Z,11Z,14Z)/0:0); enzyme: Glycerol-3-phosphate acyltransferase 1, mitochondrial (GPAM)
3. LPA(20:4(5Z,8Z,11Z,14Z)/0:0) + Oleoyl-CoA => Coenzyme A + PA(20:4(5Z,8Z,11Z,14Z)/18:1(9Z)); enzyme: 1-acyl-sn-glycerol-3-phosphate acyltransferase epsilon (AGPAT5)
4. PA(20:4(5Z,8Z,11Z,14Z)/18:1(9Z)) + Cytidine triphosphate => CDP-DG(20:4(5Z,8Z,11Z,14Z)/18:1(9Z)) + Pyrophosphate; enzyme: Phosphatidate cytidylyltransferase 2 (CDS2); EC 2.7.7.41
5. CDP-DG(20:4(5Z,8Z,11Z,14Z)/18:1(9Z)) + Glycerol 3-phosphate => Cytidine monophosphate + PGP(20:4(5Z,8Z,11Z,14Z)/18:1(9Z)); enzyme: CDP-diacylglycerol--glycerol-3-phosphate 3-phosphatidyltransferase, mitochondrial (PGS1); EC 2.7.8.5
6. Water + PGP(20:4(5Z,8Z,11Z,14Z)/18:1(9Z)) => Phosphate + PG(20:4(5Z,8Z,11Z,14Z)/18:1(9Z)); enzyme: Phosphatidylglycerophosphatase and protein-tyrosine phosphatase 1 (PTPMT1)
7. CDP-DG(22:5(4Z,7Z,10Z,13Z,16Z)/20:4(5Z,8Z,11Z,14Z)) + PG(20:4(5Z,8Z,11Z,14Z)/18:1(9Z)) => Cytidine monophosphate + CL(20:4(5Z,8Z,11Z,14Z)/18:1(9Z)/22:5(4Z,7Z,10Z,13Z,16Z)/20:4(5Z,8Z,11Z,14Z)); enzyme: Cardiolipin synthase (CRLS1)

## Linked pathways
Glycolysis via Dihydroxyacetone phosphate

## Proteins
Phosphatidate cytidylyltransferase 2 (CDS2, O95674); Cardiolipin synthase (CRLS1, Q9UJA2); CDP-diacylglycerol--glycerol-3-phosphate 3-phosphatidyltransferase, mitochondrial (PGS1, Q32NB8); Glycerol-3-phosphate acyltransferase 1, mitochondrial (GPAM, Q9HCL2); Glycerol-3-phosphate dehydrogenase [NAD(+)], cytoplasmic (GPD1, P21695); Phosphatidylglycerophosphatase and protein-tyrosine phosphatase 1 (PTPMT1, Q8WUK0); 1-acyl-sn-glycerol-3-phosphate acyltransferase epsilon (AGPAT5, Q9NUQ2)

## Metabolites
Arachidonyl-CoA; CDP-DG(20:4(5Z,8Z,11Z,14Z)/18:1(9Z)); CDP-DG(22:5(4Z,7Z,10Z,13Z,16Z)/20:4(5Z,8Z,11Z,14Z)); CL(20:4(5Z,8Z,11Z,14Z)/18:1(9Z)/22:5(4Z,7Z,10Z,13Z,16Z)/20:4(5Z,8Z,11Z,14Z)); Coenzyme A; Cytidine monophosphate; Cytidine triphosphate; Dihydroxyacetone phosphate; Glycerol 3-phosphate; Hydrogen Ion; LPA(20:4(5Z,8Z,11Z,14Z)/0:0); NAD; NADH; Oleoyl-CoA; PA(20:4(5Z,8Z,11Z,14Z)/18:1(9Z)); PG(20:4(5Z,8Z,11Z,14Z)/18:1(9Z)); PGP(20:4(5Z,8Z,11Z,14Z)/18:1(9Z)); Phosphate; Pyrophosphate; Water

## References
PMID 16678169, PMID 21173190, PMID 22409430, PMID 18238778, PMID 16460752, PMID 24549054, PMID 7772607, PMID 14702039, PMID 17974005